Path2Models BMID000000141822: Ascorbate and aldarate metabolism
Organism: Delftia acidovorans (strain DSM 14801 / SPH-1)
10 reactions and 22 genes.
The model assigns no subsystems; reactions are grouped by the KEGG pathway of their KEGG reaction, so a group may be only a fragment of its pathway. Arrows are two-way because the pipeline did not curate directions.

reaction | equation | compartment | EC | gene rule | PMID
MNXR60472_i: R07671 | ascorbate + Protein N(pi)-phospho-L-histidine <=> Protein histidine + L-ascorbate-6-phosphate | intracellular | 2.7.1.69 | DACI_RS02035 | -
MNXR5652_i: L-Gulono-1,4-lactone lactonohydrolase | H2O + L-gulono-1,4-lactone <=> H(+) + L-gulonate | intracellular | 3.1.1.17, 3.1.1.25 | DACI_RS01285 or DACI_RS11410 or DACI_RS21545 or MetaCyc_GHK3_257_MONOMER | -
MNXR2674_i: 5-Dehydro-4-deoxy-D-glucarate tartronate-semialdehyde-lyase | pyruvate + 2-hydroxy-3-oxopropanoate <=> 5-dehydro-4-deoxy-D-glucarate(2-) | intracellular | 4.1.2.20 | MetaCyc_GHK3_99_MONOMER or MetaCyc_GHK3_292_MONOMER or MetaCyc_GHK3_2372_MONOMER or MetaCyc_GHK3_3958_MONOMER | -
MNXR2675_i: D-Glucarate hydro-lyase | H2O + 5-dehydro-4-deoxy-D-glucarate(2-) <=> D-glucarate | intracellular | 4.2.1.40 | DACI_RS01240 or DACI_RS01270 or MetaCyc_GHK3_248_MONOMER | -
MNXR17798_i: D-glucarate hydro-lyase | H2O + 2-dehydro-3-deoxy-D-glucarate(2-) <=> D-glucarate | intracellular | 4.2.1.40 | DACI_RS01240 or DACI_RS01270 | -
MNXR31570_i: D-Glucuronolactone:NAD+ oxidoreductase | 3 H(+) + NADH(2-) + D-glucarate <=> D-glucurono-6,3-lactone + 2 H2O + NAD(+) | intracellular | 1.2.1.3 | DACI_RS01235 or DACI_RS01670 or DACI_RS24665 or exaC | -
MNXR2498_i: galactarate hydro-lyase (5-dehydro-4-deoxy-D-glucarate-forming) | H2O + 5-dehydro-4-deoxy-D-glucarate(2-) <=> D-galactarate | intracellular | 4.2.1.42 | garD or MetaCyc_GHK3_256_MONOMER or MetaCyc_GHK3_2374_MONOMER | -
MNXR7639_i: 5-Dehydro-4-deoxy-D-glucarate hydro-lyase (decarboxylating) | H(+) + 5-dehydro-4-deoxy-D-glucarate(2-) <=> CO(2) + H2O + 2,5-dioxopentanoate | intracellular | 4.2.1.41 | kdgD or MetaCyc_GHK3_251_MONOMER | -
MNXR5727_i: 2,5-dioxopentanoate:NADP+ 5-oxidoreductase | H2O + NADP(+) + 2,5-dioxopentanoate <=> 2 H(+) + 2-oxoglutarate + NADPH | intracellular | 1.2.1.-, 1.2.1.26, 1.2.1.3 | DACI_RS01235 or DACI_RS01670 or DACI_RS24665 or exaC or MetaCyc_GHK3_5801_MONOMER | -
MNXR6097_i: R03277 | pyruvate + 2-hydroxy-3-oxopropanoate <=> 2-dehydro-3-deoxy-D-glucarate(2-) | intracellular | 4.1.2.20 | MetaCyc_GHK3_99_MONOMER or MetaCyc_GHK3_292_MONOMER or MetaCyc_GHK3_2372_MONOMER or MetaCyc_GHK3_3958_MONOMER | -

Genes: DACI_RS01235, DACI_RS01670, DACI_RS24665, exaC, MetaCyc_GHK3_5801_MONOMER, DACI_RS02035, DACI_RS01240, DACI_RS01270, MetaCyc_GHK3_248_MONOMER, garD, MetaCyc_GHK3_256_MONOMER, MetaCyc_GHK3_2374_MONOMER, kdgD, MetaCyc_GHK3_251_MONOMER, DACI_RS01285, DACI_RS11410, DACI_RS21545, MetaCyc_GHK3_257_MONOMER, MetaCyc_GHK3_99_MONOMER, MetaCyc_GHK3_292_MONOMER, MetaCyc_GHK3_2372_MONOMER, MetaCyc_GHK3_3958_MONOMER